One subsystem of v4.1.2 (Halion1/dFBA-Y.lipo), a genome-scale metabolic model of Yarrowia lipolytica: 23 reactions and 21 genes.

- glutathione disulfide + H+ + NADPH => 2 glutathione + NADP(+) in the mitochondrion. glutathione oxidoreductase (EC 1.8.1.7), encoded by YALI0F21219g and YALI0E18029g. PMID 14672937. Reaction included due to orthology with S. cerevisiae gene, added by getModelFromHomology
- isocitrate + NADP(+) => 2-oxoglutarate + carbon dioxide + NADPH in the mitochondrion. isocitrate dehydrogenase (EC 1.1.1.42), encoded by YALI0F04095g. PMID 1989987, 8099357. Reaction included due to bidirectional BLAST with S. cerevisiae gene, added by getModelFromHomology
- isocitrate + NADP(+) => 2-oxoglutarate + carbon dioxide + NADPH in the peroxisome. isocitrate dehydrogenase (NADP+), peroxisomal (EC 1.1.1.42), encoded by YALI0F04095g. PMID 9175438. Reaction included due to orthology and bidirectional BLAST with S. cerevisiae gene, added by getModelFromHomology
- H+ + ornithine => carbon dioxide + putrescine in the cytoplasm. ornithine decarboxylase (EC 4.1.1.17), encoded by YALI0B11330g. Reaction included due to bidirectional BLAST with S. cerevisiae gene, added by getModelFromHomology
- putrescine + S-adenosylmethioninamine => 5'-S-methyl-5'-thioadenosine + H+ + spermidine in the cytoplasm. spermidine synthase (EC 2.5.1.16), encoded by YALI0E04763g or YALI0E33143g.
- S-adenosylmethioninamine + spermidine => 5'-S-methyl-5'-thioadenosine + H+ + spermine in the cytoplasm. spermine synthase (EC 2.5.1.22), encoded by YALI0E04763g or YALI0E33143g.
- ADP + TRX1 => dADP + H2O + TRX1 disulphide in the cytoplasm. ribonucleotide reductase (EC 1.17.4.1), encoded by YALI0B03630g or YALI0D03333g or YALI0F31735g.
- ADP + TRX1 => dADP + H2O + TRX1 disulphide in the nucleus. ribonucleotide reductase (EC 1.17.4.1), encoded by YALI0B03630g or YALI0D03333g or YALI0F31735g.
- CDP + TRX1 => dCDP + H2O + TRX1 disulphide in the cytoplasm. ribonucleotide reductase (EC 1.17.4.1), encoded by YALI0B03630g or YALI0D03333g or YALI0F31735g.
- CDP + TRX1 => dCDP + H2O + TRX1 disulphide in the nucleus. ribonucleotide reductase (EC 1.17.4.1), encoded by YALI0B03630g or YALI0D03333g or YALI0F31735g.
- GDP + TRX1 => dGDP + H2O + TRX1 disulphide in the cytoplasm. ribonucleotide reductase (EC 1.17.4.1), encoded by YALI0B03630g or YALI0D03333g or YALI0F31735g.
- GDP + TRX1 => dGDP + H2O + TRX1 disulphide in the nucleus. ribonucleotide reductase (EC 1.17.4.1), encoded by YALI0B03630g or YALI0D03333g or YALI0F31735g.
- H+ + NADPH + TRX1 disulphide => NADP(+) + TRX1 in the mitochondrion. thioredoxin reductase (NADPH) (EC 1.8.1.7, 1.8.1.9), encoded by (YALI0F01496g and YALI0D27126g) or (YALI0F01496g and YALI0E18029g). PMID 15701801. Reaction included due to orthology and bidirectional BLAST with S. cerevisiae gene, added by getModelFromHomology, manual curated grRules
- ATP + 2 H2O + 5-oxoproline => ADP + L-glutamate + phosphate in the cytoplasm. 5-oxo-L-proline amidohydrolase (ATP-hydrolysing) (EC 3.5.2.9), encoded by YALI0E02398g. Reaction included from KEGG
- ATP + L-cysteine + L-glutamate => ADP + H+ + L-gamma-glutamyl-L-cysteine + phosphate in the cytoplasm. gamma-glutamylcysteine synthetase (EC 6.3.2.2), encoded by YALI0E30129g. Reaction included due to orthology and bidirectional BLAST with S. cerevisiae gene, added by getModelFromHomology
- ATP + L-gamma-glutamyl-L-cysteine + L-glycine => ADP + glutathione + H+ + phosphate in the cytoplasm. glutathione synthetase (EC 6.3.2.3), encoded by YALI0C17831g. Reaction included due to orthology and bidirectional BLAST with S. cerevisiae gene, added by getModelFromHomology
- glutathione + L-alanine => L-cysteinylglycine + L-gamma-glutamyl-L-alanine in the cytoplasm. g-glutamyltransferase (EC 2.3.2.2, 3.4.19.13), encoded by YALI0C11363g. Reaction included due to orthology with S. cerevisiae gene, added by getModelFromHomology
- glutathione + H2O <=> L-cysteinylglycine + L-glutamate in the cytoplasm. glutathione gamma-glutamylaminopeptidase (EC 3.4.19.13), encoded by YALI0C11363g or YALI0C20669g. Reaction included from KEGG
- 2 glutathione + hydrogen peroxide <=> glutathione disulfide + 2 H2O in the cytoplasm. glutathione peridoxase (EC 1.11.1.15, 1.11.1.9), encoded by YALI0C05467g or YALI0E02310g. Reaction included due to orthology with S. cerevisiae gene, added by getModelFromHomology
- glutathione disulfide + H+ + NADPH => 2 glutathione + NADP(+) in the cytoplasm. glutathione oxidoreductase (EC 1.8.1.7), encoded by (YALI0C05467g and YALI0E18029g) or (YALI0B13398g and YALI0E18029g). Reaction included due to orthology and bidirectional BLAST with S. cerevisiae gene, added by getModelFromHomology, manual curated grRules
- D-glucose 6-phosphate + NADP(+) => 6-O-phosphono-D-glucono-1,5-lactone + H+ + NADPH in the cytoplasm. glucose 6-phosphate dehydrogenase (EC 1.1.1.49), encoded by YALI0E22649g. PMID 2269430. Reaction included due to orthology and bidirectional BLAST with S. cerevisiae gene, added by getModelFromHomology
- isocitrate + NADP(+) => 2-oxoglutarate + carbon dioxide + NADPH in the cytoplasm. isocitrate dehydrogenase (NADP) (EC 1.1.1.42), encoded by YALI0F04095g. PMID 9175438. Reaction included due to orthology and bidirectional BLAST with S. cerevisiae gene, added by getModelFromHomology
- 6-phospho-D-gluconate + NADP(+) => carbon dioxide + D-ribulose 5-phosphate + NADPH in the cytoplasm. phosphogluconate dehydrogenase (EC 1.1.1.44), encoded by YALI0B15598g. PMID 24626. Reaction included due to orthology and bidirectional BLAST with S. cerevisiae gene, added by getModelFromHomology

Genes: YALI0C11363g, YALI0E30129g, YALI0E22649g, YALI0C05467g, YALI0E18029g, YALI0B13398g, YALI0F21219g, YALI0E02310g, YALI0C17831g, YALI0F04095g, YALI0B11330g, YALI0B15598g, YALI0B03630g, YALI0D03333g, YALI0F31735g, YALI0E04763g, YALI0E33143g, YALI0F01496g, YALI0D27126g, YALI0E02398g, YALI0C20669g

Subsystem: Glutathione metabolism